One subsystem of Path2Models BMID000000141589, a genome-scale metabolic model of Bartonella clarridgeiae (strain CIP 104772 / 73): 19 reactions and 18 genes.
The model assigns no subsystems; reactions are grouped by the KEGG pathway of their KEGG reaction, so a group may be only a fragment of its pathway. Arrows are two-way because the pipeline did not curate directions.

1. ATP:dephospho-CoA 3'-phosphotransferase, EC 2.7.1.24
   H(+) + CoA + ADP <-> ATP + 3'-dephospho-CoA(2-)  (intracellular)
   Genes: BARCL_0005 or MetaCyc_GC2L_5_MONOMER

2. ATP:pantetheine-4'-phosphate adenylyltransferase, EC 2.7.7.3
   H(+) + ATP + D-pantetheine 4'-phosphate <-> diphosphate(3-) + 3'-dephospho-CoA(2-)  (intracellular)
   Genes: BARCL_0658 or MetaCyc_GC2L_677_MONOMER

3. Dephospho-CoA nucleotidohydrolase, EC 3.6.1.9
   H2O + 3'-dephospho-CoA(2-) <-> 2 H(+) + AMP + D-pantetheine 4'-phosphate  (intracellular)
   Genes: BARCL_0658

4. ATP:pantothenate 4'-phosphotransferase, EC 2.7.1.33, 2.7.1.34
   H(+) + D-pantetheine 4'-phosphate + ADP <-> pantetheine + ATP  (intracellular)
   Genes: BARCL_0148

5. N-[(R)-4'-Phosphopantothenoyl]-L-cysteine carboxy-lyase, EC 4.1.1.36
   H(+) + N-[(R)-4-phosphonatopantothenoyl]-L-cysteinate <-> CO(2) + D-pantetheine 4'-phosphate  (intracellular)
   Genes: BARCL_0043 or MetaCyc_GC2L_43_MONOMER

6. pyruvate:pyruvate acetaldehydetransferase (decarboxylating), EC 2.2.1.6, 4.1.3.18
   H(+) + 2 pyruvate <-> CO(2) + 2-acetyllactate  (intracellular)

7. 2,3-Dihydroxy-3-methylbutanoate:NADP+ oxidoreductase (isomerizing), EC 1.1.1.86
   H(+) + 2-acetyllactate + NADPH <-> NADP(+) + 2,3-dihydroxy-3-methylbutanoate  (intracellular)
   Genes: BARCL_0581 or MetaCyc_GC2L_598_MONOMER

8. 2,3-Dihydroxy-3-methylbutanoate hydro-lyase, EC 4.2.1.9
   2,3-dihydroxy-3-methylbutanoate <-> H2O + 3-methyl-2-oxobutanoate  (intracellular)

9. L-Valine:2-oxoglutarate aminotransferase, EC 2.6.1.42, 2.6.1.6
   3-methyl-2-oxobutanoate + L-glutamate <-> L-valine zwitterion + 2-oxoglutarate  (intracellular)
   Genes: BARCL_0668 or MetaCyc_GC2L_688_MONOMER

10. 5,10-Methylenetetrahydrofolate:3-methyl-2-oxobutanoate hydroxymethyltransferase, EC 2.1.2.11
   (6R)-5,10-methylenetetrahydrofolate + H2O + 3-methyl-2-oxobutanoate <-> (6S)-5,6,7,8-tetrahydrofolate + 2-dehydropantoate  (intracellular)
   Genes: BARCL_0525 or MetaCyc_GC2L_541_MONOMER

11. (R)-Pantoate:NADP+ 2-oxidoreductase, EC 1.1.1.169
   H(+) + NADPH + 2-dehydropantoate <-> NADP(+) + (R)-pantoate  (intracellular)

12. (R)-Pantoate:beta-alanine ligase (AMP-forming), EC 6.3.2.1
   H(+) + diphosphate(3-) + AMP + (R)-pantothenate <-> beta-alanine zwitterion + ATP + (R)-pantoate  (intracellular)
   Genes: BARCL_0524 or MetaCyc_GC2L_540_MONOMER

13. Pantothenate amidohydrolase, EC 3.5.1.22
   H2O + (R)-pantothenate <-> beta-alanine zwitterion + (R)-pantoate  (intracellular)
   Genes: BARCL_0524

14. [Acyl-carrier-protein] 4'-pantetheine-phosphohydrolase, EC 3.1.4.14
   H2O + holo-[acyl-carrier protein] <-> apo-[acyl-carrier protein] + D-pantetheine 4'-phosphate  (intracellular)

15. CoA:apo-[acyl-carrier-protein] pantetheinephosphotransferase, EC 2.7.8.-, 2.7.8.7
   CoA + apo-[acyl-carrier protein] <-> adenosine 3',5'-bisphosphate + holo-[acyl-carrier protein]  (intracellular)
   Genes: BARCL_0519 or MetaCyc_GC2L_535_MONOMER

16. (R)-4'-Phosphopantothenate:L-cysteine ligase, EC 6.3.2.5
   H(+) + diphosphate(3-) + AMP + N-[(R)-4-phosphonatopantothenoyl]-L-cysteinate <-> ATP + (R)-4'-phosphopantothenate + L-cysteine zwitterion  (intracellular)
   Genes: BARCL_0043

17. (R)-4'-Phosphopantothenate:L-cysteine ligase, EC 6.3.2.5
   (R)-4'-phosphopantothenate + L-cysteine zwitterion + CTP(3-) <-> H(+) + diphosphate(3-) + CMP + N-[(R)-4-phosphonatopantothenoyl]-L-cysteinate  (intracellular)
   Genes: BARCL_0043 or MetaCyc_GC2L_43_MONOMER

18. ATP:pantothenate 4'-phosphotransferase, EC 2.7.1.33
   H(+) + N-[(R)-4-phosphonatopantothenoyl]-L-cysteinate + ADP <-> ATP + N-[(R)-pantothenoyl]-L-cysteinate  (intracellular)
   Genes: BARCL_0148

19. ATP:pantothenate 4'-phosphotransferase, EC 2.7.1.33
   H(+) + (R)-4'-phosphopantothenate + ADP <-> ATP + (R)-pantothenate  (intracellular)
   Genes: BARCL_0148 or MetaCyc_GC2L_150_MONOMER

Subsystem: Pantothenate and CoA biosynthesis